AGORA2 Streptococcus pneumoniae R6M2 PG: Pentose and glucuronate interconversions
Organism: Streptococcus pneumoniae R6M2 PG
6 reactions and 4 genes.

reaction | equation | compartment | EC | gene rule | PMID
ABTOXy: L-arabinitol:NADP oxidoreductase | L-arabinitol + NADP+ ⇌ L-arabinose + H+ + NADPH | cytosol | 1.1.1.21 | KQY_RS0107055 | -
ARAI: L-arabinose isomerase | L-arabinose ⇌ L-Ribulose | cytosol | 5.3.1.4 | - | -
DDGLK: 2-dehydro-3-deoxygluconokinase | 2-Dehydro-3-deoxy-D-gluconate + ATP → 2-Dehydro-3-deoxy-D-gluconate 6-phosphate + ADP + H+ | cytosol | 2.7.1.178, 2.7.1.45 | KQY_RS0102680 | -
RB5PE: L-ribulose-5-phosphate 3-epimerase | L-Ribulose 5-phosphate ⇌ L-Xylulose 5-phosphate | cytosol | 5.1.3.22, 5.-.-.- | 1089300.3.1453_38.peg | -
RBP4E: L-ribulose-phosphate 4-epimerase | L-Ribulose 5-phosphate ⇌ D-xylulose 5-phosphate(2-) | cytosol | 5.1.3.4 | KQY_RS0100085 | -
XYLI1: xylose isomerase | aldehydo-D-xylose ⇌ D-xylulose | cytosol | 5.3.1.5 | - | -

Genes: KQY_RS0107055, KQY_RS0102680, 1089300.3.1453_38.peg, KQY_RS0100085